Reactions with no subsystem in an organism or community that the file does not name (part 166 of 226)
Subsystem of Universal-model-MNXref-all (YunliEricHsieh/IMIC), a genome-scale metabolic model of an organism or community that the file does not name. It holds 64337 reactions.

45685. MNXR159961_c
   Periplasmic lipopolysaccharide group O:44 with a long O antigen polysaccharide + undecaprenyl diphosphate <-> Periplasmic O antigen group O:44 polysaccharide with a long chain length (25 repeat units) + core oligosaccharide lipid A  (cytosol)

45686. MNXR159962_c
   Extracellular lipopolysaccharide group O:44 with a short O antigen polysaccharide + undecaprenyl diphosphate <-> Periplasmic O antigen group O:44 polysaccharide with a short chain length (15 repeat units) + core oligosaccharide lipid A  (cytosol)

45687. MNXR159965_c
   Periplasmic O antigen group O:44 polysaccharide with a short chain length (15 repeat units) + 4 undecaprenyl diphosphate <-> 5 Periplasmic O antigen group O:44 repeat unit on undecaprenyl diphosphate carrier  (cytosol)

45688. MNXR159963_c
   Extracellular lipopolysaccharide group O:44 with a very long O antigen polysaccharide + undecaprenyl diphosphate <-> Periplasmic O antigen group O:44 polysaccharide with a very long chain length (100 repeat units) + core oligosaccharide lipid A  (cytosol)

45689. MNXR159968_c
   Periplasmic lipopolysaccharide group O:45 with a long O antigen polysaccharide + undecaprenyl diphosphate <-> Periplasmic O antigen group O:45 polysaccharide with a long chain length (25 repeat units) + core oligosaccharide lipid A  (cytosol)

45690. MNXR159969_c
   Periplasmic lipopolysaccharide group O:45 with a short O antigen polysaccharide + undecaprenyl diphosphate <-> Periplasmic O antigen group O:45 polysaccharide with a short chain length (15 repeat units) + core oligosaccharide lipid A  (cytosol)

45691. MNXR159970_c
   Periplasmic lipopolysaccharide group O:45 with a very long O antigen polysaccharide + undecaprenyl diphosphate <-> Periplasmic O antigen group O:45 polysaccharide with a very long chain length (100 repeat units) + core oligosaccharide lipid A  (cytosol)

45692. MNXR159975_c
   Periplasmic lipopolysaccharide group O:47 with a long O antigen polysaccharide + undecaprenyl diphosphate <-> Periplasmic O antigen group O:47 polysaccharide with a long chain length (25 repeat units) + core oligosaccharide lipid A  (cytosol)

45693. MNXR159976_c
   Extracellular lipopolysaccharide group O:47 with a short O antigen polysaccharide + undecaprenyl diphosphate <-> Periplasmic O antigen group O:47 polysaccharide with a short chain length (15 repeat units) + core oligosaccharide lipid A  (cytosol)

45694. MNXR159977_c
   Extracellular lipopolysaccharide group O:47 with a very long O antigen polysaccharide + undecaprenyl diphosphate <-> Periplasmic O antigen group O:47 polysaccharide with a very long chain length (100 repeat units) + core oligosaccharide lipid A  (cytosol)

45695. MNXR159982_c
   Periplasmic lipopolysaccharide group O:48 with a long O antigen polysaccharide + undecaprenyl diphosphate <-> Periplasmic O antigen group O:48 polysaccharide with a long chain length (25 repeat units) + core oligosaccharide lipid A  (cytosol)

45696. MNXR159983_c
   Periplasmic lipopolysaccharide group O:48 with a short O antigen polysaccharide + undecaprenyl diphosphate <-> Periplasmic O antigen group O:48 polysaccharide with a short chain length (15 repeat units) + core oligosaccharide lipid A  (cytosol)

45697. MNXR159984_c
   Periplasmic lipopolysaccharide group O:48 with a very long O antigen polysaccharide + undecaprenyl diphosphate <-> Periplasmic O antigen group O:48 polysaccharide with a very long chain length (100 repeat units) + core oligosaccharide lipid A  (cytosol)

45698. MNXR159989_c
   Periplasmic lipopolysaccharide group O:XX with a long O antigen polysaccharide + undecaprenyl diphosphate <-> Periplasmic O antigen group O:XX polysaccharide with a long chain length (25 repeat units) + core oligosaccharide lipid A  (cytosol)

45699. MNXR159990_c
   Extracellular lipopolysaccharide group O:XX with a short O antigen polysaccharide + undecaprenyl diphosphate <-> Periplasmic O antigen group O:XX polysaccharide with a short chain length (15 repeat units) + core oligosaccharide lipid A  (cytosol)

45700. MNXR159991_c
   Periplasmic lipopolysaccharide group O:XX with a very long O antigen polysaccharide + undecaprenyl diphosphate <-> Periplasmic O antigen group O:XX polysaccharide with a very long chain length (100 repeat units) + core oligosaccharide lipid A  (cytosol)

45701. MNXR159998_c
   Extracellular lipopolysaccharide group O:50 with a long O antigen polysaccharide + undecaprenyl diphosphate <-> Periplasmic O antigen group O:50 polysaccharide with a long chain length (25 repeat units) + core oligosaccharide lipid A  (cytosol)

45702. MNXR159999_c
   Periplasmic lipopolysaccharide group O:50 with a short O antigen polysaccharide + undecaprenyl diphosphate <-> Periplasmic O antigen group O:50 polysaccharide with a short chain length (15 repeat units) + core oligosaccharide lipid A  (cytosol)

45703. MNXR160000_c
   Periplasmic lipopolysaccharide group O:50 with a very long O antigen polysaccharide + undecaprenyl diphosphate <-> Periplasmic O antigen group O:50 polysaccharide with a very long chain length (100 repeat units) + core oligosaccharide lipid A  (cytosol)

45704. MNXR160005_c
   Extracellular lipopolysaccharide group O:51 with a long O antigen polysaccharide + undecaprenyl diphosphate <-> Periplasmic O antigen group O:51 polysaccharide with a long chain length (25 repeat units) + core oligosaccharide lipid A  (cytosol)

45705. MNXR160006_c
   Extracellular lipopolysaccharide group O:51 with a short O antigen polysaccharide + undecaprenyl diphosphate <-> Periplasmic O antigen group O:51 polysaccharide with a short chain length (15 repeat units) + core oligosaccharide lipid A  (cytosol)

45706. MNXR160009_c
   Periplasmic O antigen group O:51 polysaccharide with a short chain length (15 repeat units) + 4 undecaprenyl diphosphate <-> 5 Periplasmic O antigen group O:51 repeat unit on undecaprenyl diphosphate carrier  (cytosol)

45707. MNXR160007_c
   Periplasmic lipopolysaccharide group O:51 with a very long O antigen polysaccharide + undecaprenyl diphosphate <-> Periplasmic O antigen group O:51 polysaccharide with a very long chain length (100 repeat units) + core oligosaccharide lipid A  (cytosol)

45708. MNXR160012_c
   Periplasmic lipopolysaccharide group O:52 with a long O antigen polysaccharide + undecaprenyl diphosphate <-> Periplasmic O antigen group O:52 polysaccharide with a long chain length (25 repeat units) + core oligosaccharide lipid A  (cytosol)

45709. MNXR160013_c
   Periplasmic lipopolysaccharide group O:52 with a short O antigen polysaccharide + undecaprenyl diphosphate <-> Periplasmic O antigen group O:52 polysaccharide with a short chain length (15 repeat units) + core oligosaccharide lipid A  (cytosol)

45710. MNXR160016_c
   Periplasmic O antigen group O:52 polysaccharide with a short chain length (15 repeat units) + 4 undecaprenyl diphosphate <-> 5 Periplasmic O antigen group O:52 repeat unit on undecaprenyl diphosphate carrier  (cytosol)

45711. MNXR160014_c
   Extracellular lipopolysaccharide group O:52 with a very long O antigen polysaccharide + undecaprenyl diphosphate <-> Periplasmic O antigen group O:52 polysaccharide with a very long chain length (100 repeat units) + core oligosaccharide lipid A  (cytosol)

45712. MNXR160019_c
   Extracellular lipopolysaccharide group O:53 with a very long O antigen polysaccharide + undecaprenyl diphosphate <-> Periplasmic O antigen group O:53 polysaccharide with a very long chain length (100 repeat units) + core oligosaccharide lipid A  (cytosol)

45713. MNXR160020_c
   Extracellular lipopolysaccharide group O:53 with a long O antigen polysaccharide + undecaprenyl diphosphate <-> Periplasmic O antigen group O:53 polysaccharide with a long chain length (25 repeat units) + core oligosaccharide lipid A  (cytosol)

45714. MNXR160023_c
   Periplasmic O antigen group O:53 polysaccharide with a long chain length (25 repeat units) + 4 undecaprenyl diphosphate <-> 5 Periplasmic O antigen group O:53 polysaccharide with a short chain length (15 repeat units)  (cytosol)

45715. MNXR160021_c
   Extracellular lipopolysaccharide group O:53 with a short O antigen polysaccharide + undecaprenyl diphosphate <-> Periplasmic lipopolysaccharide group O:53 with a short O antigen polysaccharide + core oligosaccharide lipid A  (cytosol)

45716. MNXR160026_c
   Extracellular lipopolysaccharide group O:54 with a short O antigen polysaccharide + undecaprenyl diphosphate <-> Periplasmic O antigen group O:54 polysaccharide with 10 repeat units + core oligosaccharide lipid A  (cytosol)

45717. MNXR160028_c
   Periplasmic lipopolysaccharide group O:55 with a long O antigen polysaccharide + undecaprenyl diphosphate <-> Periplasmic O antigen group O:55 polysaccharide with a long chain length (25 repeat units + core oligosaccharide lipid A  (cytosol)

45718. MNXR160029_c
   Periplasmic lipopolysaccharide group O:55 with a short O antigen polysaccharide + undecaprenyl diphosphate <-> Periplasmic O antigen group O:55 polysaccharide with a short chain length (15 repeat units) + core oligosaccharide lipid A  (cytosol)

45719. MNXR160030_c
   Periplasmic lipopolysaccharide group O:55 with a very long O antigen polysaccharide + undecaprenyl diphosphate <-> Periplasmic O antigen group O:55 polysaccharide with a very long chain length (100 repeat units) + core oligosaccharide lipid A  (cytosol)

45720. MNXR160035_c
   Periplasmic lipopolysaccharide group O:56 with a long O antigen polysaccharide + undecaprenyl diphosphate <-> Periplasmic O antigen group O:56 polysaccharide with a long chain length (25 repeat units + core oligosaccharide lipid A  (cytosol)

45721. MNXR160036_c
   Periplasmic lipopolysaccharide group O:56 with a short O antigen polysaccharide + undecaprenyl diphosphate <-> Periplasmic O antigen group O:56 polysaccharide with a short chain length (15 repeat units) + core oligosaccharide lipid A  (cytosol)

45722. MNXR160037_c
   Periplasmic lipopolysaccharide group O:56 with a very long O antigen polysaccharide + undecaprenyl diphosphate <-> Periplasmic O antigen group O:56 polysaccharide with a very long chain length (100 repeat units) + core oligosaccharide lipid A  (cytosol)

45723. MNXR160042_c
   Extracellular lipopolysaccharide group O:57 with a long O antigen polysaccharide + undecaprenyl diphosphate <-> Periplasmic O antigen group O:57 polysaccharide with a long chain length (25 repeat units) + core oligosaccharide lipid A  (cytosol)

45724. MNXR160043_c
   Extracellular lipopolysaccharide group O:57 with a short O antigen polysaccharide + undecaprenyl diphosphate <-> Periplasmic O antigen group O:57 polysaccharide with a short chain length (15 repeat units) + core oligosaccharide lipid A  (cytosol)

45725. MNXR160044_c
   Extracellular lipopolysaccharide group O:57 with a very long O antigen polysaccharide + undecaprenyl diphosphate <-> Periplasmic O antigen group O:57 polysaccharide with a very long chain length (100 repeat units) + core oligosaccharide lipid A  (cytosol)

45726. MNXR160049_c
   Periplasmic lipopolysaccharide group O:58 with a long O antigen polysaccharide + undecaprenyl diphosphate <-> Periplasmic O antigen group O:58 polysaccharide with a long chain length (25 repeat units) + core oligosaccharide lipid A  (cytosol)

45727. MNXR160050_c
   Extracellular lipopolysaccharide group O:58 with a short O antigen polysaccharide + undecaprenyl diphosphate <-> Periplasmic O antigen group O:58 polysaccharide with a short chain length (15 repeat units) + core oligosaccharide lipid A  (cytosol)

45728. MNXR160053_c
   Periplasmic O antigen group O:58 polysaccharide with a short chain length (15 repeat units) + 4 undecaprenyl diphosphate <-> 5 Cytoplasmic O antigen group O:58 repeat unit on undecaprenyl diphosphate carrier  (cytosol)

45729. MNXR160051_c
   Extracellular lipopolysaccharide group O:58 with a very long O antigen polysaccharide + undecaprenyl diphosphate <-> Periplasmic O antigen group O:58 polysaccharide with a very long chain length (100 repeat units) + core oligosaccharide lipid A  (cytosol)

45730. MNXR160056_c
   Periplasmic lipopolysaccharide group O:59 with a long O antigen polysaccharide + undecaprenyl diphosphate <-> Periplasmic O antigen group O:59 polysaccharide with a long chain length (25 repeat units) + core oligosaccharide lipid A  (cytosol)

45731. MNXR160057_c
   Periplasmic lipopolysaccharide group O:59 with a short O antigen polysaccharide + undecaprenyl diphosphate <-> Periplasmic O antigen group O:59 polysaccharide with a short chain length (15 repeat units) + core oligosaccharide lipid A  (cytosol)

45732. MNXR160060_c
   Periplasmic O antigen group O:59 polysaccharide with a short chain length (15 repeat units) + 4 undecaprenyl diphosphate <-> 5 Periplasmic O antigen group O:59 repeat unit on undecaprenyl diphosphate carrier  (cytosol)

45733. MNXR160058_c
   Extracellular lipopolysaccharide group O:59 with a very long O antigen polysaccharide + undecaprenyl diphosphate <-> Periplasmic O antigen group O:59 polysaccharide with a very long chain length (100 repeat units) + core oligosaccharide lipid A  (cytosol)

45734. MNXR160063_c
   Extracellular lipopolysaccharide group O:60 with a long O antigen polysaccharide + undecaprenyl diphosphate <-> Periplasmic O antigen group O:60 polysaccharide with a long chain length (25 repeat units) + core oligosaccharide lipid A  (cytosol)

45735. MNXR160064_c
   Periplasmic lipopolysaccharide group O:60 with a short O antigen polysaccharide + undecaprenyl diphosphate <-> Periplasmic O antigen group O:60 polysaccharide with a short chain length (15 repeat units) + core oligosaccharide lipid A  (cytosol)

45736. MNXR160065_c
   Extracellular lipopolysaccharide group O:60 with a very long O antigen polysaccharide + undecaprenyl diphosphate <-> Periplasmic O antigen group O:60 polysaccharide with a very long chain length (100 repeat units) + core oligosaccharide lipid A  (cytosol)

45737. MNXR160070_c
   Extracellular lipopolysaccharide group O:62 with a long O antigen polysaccharide + undecaprenyl diphosphate <-> Periplasmic O antigen group O:62 polysaccharide with a long chain length (25 repeat units) + core oligosaccharide lipid A  (cytosol)

45738. MNXR160071_c
   Periplasmic lipopolysaccharide group O:62 with a short O antigen polysaccharide + undecaprenyl diphosphate <-> Periplasmic O antigen group O:62 polysaccharide with a short chain length (15 repeat units) + core oligosaccharide lipid A  (cytosol)

45739. MNXR160074_c
   Periplasmic O antigen group O:62 polysaccharide with a short chain length (15 repeat units) + 4 undecaprenyl diphosphate <-> 5 Periplasmic O antigen group O:62 repeat unit on undecaprenyl diphosphate carrier  (cytosol)

45740. MNXR160072_c
   Periplasmic lipopolysaccharide group O:62 with a very long O antigen polysaccharide + undecaprenyl diphosphate <-> Periplasmic O antigen group O:62 polysaccharide with a very long chain length (100 repeat units) + core oligosaccharide lipid A  (cytosol)

45741. MNXR160077_c
   Periplasmic lipopolysaccharide group O:63 with a long O antigen polysaccharide + undecaprenyl diphosphate <-> Periplasmic O antigen group O:63 polysaccharide with a long chain length (25 repeat units) + core oligosaccharide lipid A  (cytosol)

45742. MNXR160078_c
   Extracellular lipopolysaccharide group O:63 with a short O antigen polysaccharide + undecaprenyl diphosphate <-> Periplasmic O antigen group O:63 polysaccharide with a short chain length (15 repeat units) + core oligosaccharide lipid A  (cytosol)

45743. MNXR160079_c
   Periplasmic lipopolysaccharide group O:63 with a very long O antigen polysaccharide + undecaprenyl diphosphate <-> Periplasmic O antigen group O:63 polysaccharide with a very long chain length (100 repeat units) + core oligosaccharide lipid A  (cytosol)

45744. MNXR160084_c
   Periplasmic lipopolysaccharide group O:65 with a long O antigen polysaccharide + undecaprenyl diphosphate <-> Periplasmic O antigen group O:65 polysaccharide with a long chain length (25 repeat units) + core oligosaccharide lipid A  (cytosol)

45745. MNXR160085_c
   Periplasmic lipopolysaccharide group O:65 with a short O antigen polysaccharide + undecaprenyl diphosphate <-> Periplasmic O antigen group O:65 polysaccharide with a short chain length (15 repeat units) + core oligosaccharide lipid A  (cytosol)

45746. MNXR160088_c
   Periplasmic O antigen group O:65 polysaccharide with a short chain length (15 repeat units) + 4 undecaprenyl diphosphate <-> 5 Cytoplasmic O antigen group O:65 repeat unit on undecaprenyl diphosphate carrier  (cytosol)

45747. MNXR160086_c
   Periplasmic lipopolysaccharide group O:65 with a very long O antigen polysaccharide + undecaprenyl diphosphate <-> Periplasmic O antigen group O:65 polysaccharide with a very long chain length (100 repeat units) + core oligosaccharide lipid A  (cytosol)

45748. MNXR160091_c
   Periplasmic lipopolysaccharide group O:66 with a long O antigen polysaccharide + undecaprenyl diphosphate <-> Periplasmic O antigen group O:66 polysaccharide with a long chain length (25 repeat units) + core oligosaccharide lipid A  (cytosol)

45749. MNXR160092_c
   Extracellular lipopolysaccharide group O:66 with a short O antigen polysaccharide + undecaprenyl diphosphate <-> Periplasmic O antigen group O:66 polysaccharide with a short chain length (15 repeat units) + core oligosaccharide lipid A  (cytosol)

45750. MNXR160093_c
   Extracellular lipopolysaccharide group O:66 with a very long O antigen polysaccharide + undecaprenyl diphosphate <-> Periplasmic O antigen group O:66 polysaccharide with a very long chain length (100 repeat units) + core oligosaccharide lipid A  (cytosol)

45751. MNXR160098_c
   Lipopolysaccharide O:67: Lipid A - [galactose-(beta1->3)-galactofuranose-(alpha1->3)] 20 + undecaprenyl diphosphate <-> [Undecaprenyl-galactose-(beta1->3)-galactofuranose-(alpha1->3)] 20 + core oligosaccharide lipid A  (cytosol)

45752. MNXR160100_c
   Extracellular lipopolysaccharide group O:6 14 with a long O antigen polysaccharide + undecaprenyl diphosphate <-> Periplasmic O antigen group O:6 14 polysaccharide with a long chain length (25 repeat units) + core oligosaccharide lipid A  (cytosol)

45753. MNXR160101_c
   Periplasmic lipopolysaccharide group O:6 14 with a short O antigen polysaccharide + undecaprenyl diphosphate <-> Periplasmic O antigen group O:6 14 polysaccharide with a short chain length (15 repeat units) + core oligosaccharide lipid A  (cytosol)

45754. MNXR160104_c
   Periplasmic O antigen group O:6 14 polysaccharide with a short chain length (15 repeat units) + 4 undecaprenyl diphosphate <-> 5 Periplasmic O antigen group O:6 14 repeat unit on undecaprenyl diphosphate carrier  (cytosol)

45755. MNXR160102_c
   Periplasmic lipopolysaccharide group O:6 14 with a very long O antigen polysaccharide + undecaprenyl diphosphate <-> Periplasmic O antigen group O:6 14 polysaccharide with a very long chain length (100 repeat units) + core oligosaccharide lipid A  (cytosol)

45756. MNXR160107_c
   Extracellular lipopolysaccharide group O:7 with a long O antigen polysaccharide + undecaprenyl diphosphate <-> Periplasmic O antigen group O:7 polysaccharide with a long chain length (25 repeat units) + core oligosaccharide lipid A  (cytosol)

45757. MNXR160108_c
   Periplasmic lipopolysaccharide group O:7 with a short O antigen polysaccharide + undecaprenyl diphosphate <-> Periplasmic O antigen group O:7 polysaccharide with a short chain length (15 repeat units) + core oligosaccharide lipid A  (cytosol)

45758. MNXR160111_c
   Periplasmic O antigen group O:7 polysaccharide with a short chain length (15 repeat units) + 4 undecaprenyl diphosphate <-> 5 Cytoplasmic O antigen group O:7 repeat unit on undecaprenyl diphosphate carrier  (cytosol)

45759. MNXR160109_c
   Periplasmic lipopolysaccharide group O:7 with a very long O antigen polysaccharide + undecaprenyl diphosphate <-> Periplasmic O antigen group O:7 polysaccharide with a very long chain length (100 repeat units) + core oligosaccharide lipid A  (cytosol)

45760. MNXR160114_c
   Extracellular lipopolysaccharide group O:8 with a long O antigen polysaccharide + undecaprenyl diphosphate <-> Periplasmic O antigen group O:8 polysaccharide with a long chain length (25 repeat units) + core oligosaccharide lipid A  (cytosol)

45761. MNXR160115_c
   Extracellular lipopolysaccharide group O:8 with a short O antigen polysaccharide + undecaprenyl diphosphate <-> Periplasmic O antigen group O:8 polysaccharide with a short chain length (15 repeat units) + core oligosaccharide lipid A  (cytosol)

45762. MNXR160116_c
   Periplasmic lipopolysaccharide group O:8 with a very long O antigen polysaccharide + undecaprenyl diphosphate <-> Periplasmic O antigen group O:8 polysaccharide with a very long chain length (100 repeat units) + core oligosaccharide lipid A  (cytosol)

45763. MNXR160120_c
   Extracellular lipopolysaccharide group O:9 with a long O antigen polysaccharide + undecaprenyl diphosphate <-> Periplasmic O antigen group O:9 polysaccharide with a long chain length (25 repeat units) + core oligosaccharide lipid A  (cytosol)

45764. MNXR160121_c
   Periplasmic lipopolysaccharide group O:9 with a short O antigen polysaccharide + undecaprenyl diphosphate <-> Periplasmic O antigen group O:9 polysaccharide with a short chain length (15 repeat units) + core oligosaccharide lipid A  (cytosol)

45765. MNXR160122_c
   Periplasmic lipopolysaccharide group O:9 with a very long O antigen polysaccharide + undecaprenyl diphosphate <-> Periplasmic O antigen group O:9 polysaccharide with a very long chain length (100 repeat units) + core oligosaccharide lipid A  (cytosol)

45766. MNXR160126_c
   Lipopolysaccharide O:9 46: Lipid A - [Undecaprenyl-diphosphate-galactose-(alpha 1->3)-rhamnose-(alpha 1->4)-mannose-(alpha1->3)-tyvelose] 25 + undecaprenyl diphosphate <-> [Undecaprenyl-diphosphate-galactose-(alpha 1->3)-rhamnose-(alpha 1->4)-mannose-(alpha1->3)-tyvelose] 25 + core oligosaccharide lipid A  (cytosol)

45767. MNXR160127_c
   Lipopolysaccharide O:9 46: Lipid A - [Undecaprenyl-diphosphate-galactose-(alpha 1->3)-rhamnose-(alpha 1->4)-mannose-(alpha1->3)-tyvelose] 15 + undecaprenyl diphosphate <-> [Undecaprenyl-diphosphate-galactose-(alpha 1->3)-rhamnose-(alpha 1->4)-mannose-(alpha1->3)-tyvelose] 15 + core oligosaccharide lipid A  (cytosol)

45768. MNXR160128_c
   Lipopolysaccharide O:9 46: Lipid A - [Undecaprenyl-diphosphate-galactose-(alpha 1->3)-rhamnose-(alpha 1->4)-mannose-(alpha1->3)-tyvelose] 100 + undecaprenyl diphosphate <-> [Undecaprenyl-diphosphate-galactose-(alpha 1->3)-rhamnose-(alpha 1->4)-mannose-(alpha1->3)-tyvelose] 100 + core oligosaccharide lipid A  (cytosol)

45769. MNXR160132_c
   Periplasmic lipopolysaccharide group O:9 46 27 with a long O antigen polysaccharide + undecaprenyl diphosphate <-> Periplasmic O antigen group O:9 46 27 polysaccharide with a long chain length (25 repeat units + core oligosaccharide lipid A  (cytosol)

45770. MNXR160133_c
   Periplasmic lipopolysaccharide group O:9 46 27 with a short O antigen polysaccharide + undecaprenyl diphosphate <-> Periplasmic O antigen group O:9 46 27 polysaccharide with a short chain length (15 repeat units) + core oligosaccharide lipid A  (cytosol)

45771. MNXR160134_c
   Periplasmic lipopolysaccharide group O:9 46 27 with a very long O antigen polysaccharide + undecaprenyl diphosphate <-> Periplasmic O antigen group O:9 46 27 polysaccharide with a very long chain length (100 repeat units) + core oligosaccharide lipid A  (cytosol)

45772. MNXR195406_c
   undecaprenyl diphosphate + (O16 antigen)x4 core oligosaccharide lipid A <-> (O16 antigen)x4 undecaprenyl diphosphate + core oligosaccharide lipid A  (cytosol)

45773. MNXR195404_c
   undecaprenyl diphosphate + (O16 antigen)x4 undecaprenyl diphosphate <-> 2 H(+) + (O16 antigen)3-undecaprenyl diphosphate + beta-D-Galf-(1->6)-alpha-D-Glc-(1->3)-alpha-L-Rha-(1->3)-alpha-D-GlcNAc-PP-Und  (cytosol)

45774. MNXR195402_c
   undecaprenyl diphosphate + (O16 antigen)3-undecaprenyl diphosphate <-> 2 H(+) + (O16 antigen)2-undecaprenyl diphosphate + beta-D-Galf-(1->6)-alpha-D-Glc-(1->3)-alpha-L-Rha-(1->3)-alpha-D-GlcNAc-PP-Und  (cytosol)

45775. MNXR195371_c
   undecaprenyl diphosphate + (O16 antigen)2-undecaprenyl diphosphate <-> 2 H(+) + 2 beta-D-Galf-(1->6)-alpha-D-Glc-(1->3)-alpha-L-Rha-(1->3)-alpha-D-GlcNAc-PP-Und  (cytosol)

45776. MNXR195372_c
   H(+) + di-trans,octa-cis-undecaprenyl diphosphate + (O16 antigen)2-undecaprenyl diphosphate <-> 2 beta-D-Galf-(1->6)-alpha-D-Glc-(1->3)-alpha-L-Rha-(1->3)-alpha-D-GlcNAc-PP-Und  (cytosol)

45777. MNXR195403_c
   H(+) + di-trans,octa-cis-undecaprenyl diphosphate + (O16 antigen)3-undecaprenyl diphosphate <-> (O16 antigen)2-undecaprenyl diphosphate + beta-D-Galf-(1->6)-alpha-D-Glc-(1->3)-alpha-L-Rha-(1->3)-alpha-D-GlcNAc-PP-Und  (cytosol)

45778. MNXR195405_c
   H(+) + di-trans,octa-cis-undecaprenyl diphosphate + (O16 antigen)4-undecaprenyl diphosphate <-> (O16 antigen)3-undecaprenyl diphosphate + beta-D-Galf-(1->6)-alpha-D-Glc-(1->3)-alpha-L-Rha-(1->3)-alpha-D-GlcNAc-PP-Und  (cytosol)

45779. MNXR195407_c
   di-trans,octa-cis-undecaprenyl diphosphate + (O16 antigen)x4 core oligosaccharide lipid A <-> (O16 antigen)4-undecaprenyl diphosphate + core oligosaccharide lipid A  (cytosol)

45780. MNXR96842_c
   undecaprenyl diphosphate + core oligosaccharide lipid A <-> Core oligosaccharide lipid A diphosphate + Undecaprenyl phosphate  (cytosol)

45781. MNXR163200_c
   UDP-N-acetyl-alpha-D-galactosaminouronate + 2 NADPH <-> UDP-N-acetyl-alpha-D-galactosamine + 2 NADP(+) + H2O  (cytosol)

45782. MNXR164302_c
   UDP-N-acetyl-alpha-D-galactosamine + a 3-O-[N-acetyl-beta-D-glucosaminyl-(1->4)-alpha-D-mannosyl)]-(Ser/Thr)-[protein] <-> UDP + a 3-O-[N-acetyl-beta-D-galactosaminyl-(1->3)-N-acetyl-beta-D-glucosaminyl-(1->4)-alpha-D-mannosyl]-(Ser/Thr)-[protein]  (cytosol)

45783. MNXR164301_c
   ATP + a 3-O-[N-acetyl-beta-D-galactosaminyl-(1->3)-N-acetyl-beta-D-glucosaminyl-(1->4)-alpha-D-mannosyl]-(Ser/Thr)-[protein] <-> ADP + a 3-O-[N-acetyl-beta-D-galactosaminyl-(1->3)-N-acetyl-beta-D-glucosaminyl-(1->4)-6-phospho-alpha-D-mannosyl)]-Ser/Thr-[protein]  (cytosol)

45784. MNXR164304_c
   CMP + a 3-O-[Rbo5P-3-betaGalNAc-(1->3)-betaGlucNAc-(1->4)-(P6)-O-alphaMan]-Ser/Thr-[protein] <-> CDP-L-ribitol + a 3-O-[N-acetyl-beta-D-galactosaminyl-(1->3)-N-acetyl-beta-D-glucosaminyl-(1->4)-6-phospho-alpha-D-mannosyl)]-Ser/Thr-[protein]  (cytosol)

45785. MNXR135293_c
   CMP <-> CDP-L-ribitol  (cytosol)

45786. MNXR163759_c
   CMP + G13093 <-> CDP-L-ribitol + Phospho-core M3  (cytosol)

45787. MNXR163760_c
   CMP + G13094 <-> CDP-L-ribitol + G13093  (cytosol)

45788. MNXR164305_c
   CMP + a 3-O-[Rib-ol-P-Rib-ol-P-3-beta-D-GalNAc-(1->3)-beta-D-GlcNAc-(1->4)-O-6-P-alpha-D-Man]-Ser/Thr-[protein] <-> CDP-L-ribitol + a 3-O-[Rbo5P-3-betaGalNAc-(1->3)-betaGlucNAc-(1->4)-(P6)-O-alphaMan]-Ser/Thr-[protein]  (cytosol)

45789. MNXR183129_c
   CMP + (Rib-ol)1(*)2(P)1 <-> CDP-L-ribitol  (cytosol)

45790. MNXR183526_c
   CMP + (Rib-ol-P)n-(Rib-ol)-P-Gro-P-Gro-P-ManNAc-GlcNAc-PP-undecaprenol <-> 4-O-[di(2R)-glycerylphospho]-N-acetyl-beta-D-mannosaminyl-(1->4)-N-acetyl-alpha-D-glucosaminyl di-trans,octa-cis-undecaprenyl diphosphate + CDP-L-ribitol  (cytosol)

45791. MNXR183987_c
   CMP + Rbo5P-Rbo5P-GalNAc-GlucNAc-Man6P-R <-> CDP-L-ribitol + Rbo5P-bGalNAc-13-bGlucNAc-14-Man6P-R  (cytosol)

45792. MNXR185241_c
   CMP + (Rib-ol-P)n-Rib-ol-P-Gro-P-ManNAc-GlcNAc-PP-undecaprenol <-> Rib-ol-P-Gro-P-ManNAc-GlcNAc-PP-undecaprenol + CDP-L-ribitol  (cytosol)

45793. MNXR186451_c
   2 CMP + (Rib-ol-P)n-(Rib-ol)-P-Gro-P-Gro-P-ManNAc-GlcNAc-PP-undecaprenol <-> Rib-ol-P-Gro-P-Gro-P-ManNAc-GlcNAc-PP-undecaprenol + 2 CDP-L-ribitol  (cytosol)

45794. MNXR187188_c
   CMP <-> CDP-L-ribitol + bGalNAc-13-bGlucNAc-14-Man6P-R  (cytosol)

45795. MNXR193509_c
   H(+) + CMP + D-Rib-ol-5P-(O->6)-alpha-D-Gal-(1->3)-alpha-L-FucNAm-(1->3)-alpha-D-GlcNAc-PP-Und <-> alpha-D-Gal-(1->3)-alpha-L-FucNAm-(1->3)-alpha-D-GlcNAc-PP-undecaprenol + CDP-L-ribitol  (cytosol)

45796. MNXR183917_c
   ATP + bGalNAc-13-bGlucNAc-14-Man-R <-> ADP + bGalNAc-13-bGlucNAc-14-Man6P-R  (cytosol)

45797. MNXR163758_c
   ATP + O-mannose core M3 <-> ADP + Phospho-core M3  (cytosol)

45798. MNXR166096_c
   UDP-N-acetyl-alpha-D-galactosamine + an N-acetyl-beta-D-glucosaminyl derivative <-> UDP + an N-acetyl-beta-D-galactosaminyl-(1->4)-N-acetyl-beta-D-glucosaminyl derivative  (cytosol)

45799. MNXR168315_c
   UDP-N-acetyl-alpha-D-galactosamine + alpha-N-glycoloylneuraminosyl-(2->3)-beta-D-galactosyl-(1->4)-N-acetyl-beta-D-glucosaminyl-(1->3)-beta-D-galactosyl-(1->4)-beta-D-glucosyl-(1<->1')-ceramide <-> UDP + N-acetyl-beta-D-galactosaminyl-(1->4)-[alpha-N-glycoloylneuraminosyl-(2->3)]-beta-D-galactosyl-(1->4)-N-acetyl-beta-D-glucosaminyl-(1->3)-beta-D-galactosyl-(1->4)-beta-D-glucosyl-(1<->1')-ceramide  (cytosol)

45800. MNXR168651_c
   UDP-N-acetyl-alpha-D-galactosamine + globoside NOR1 (d18:1(4E)) <-> UDP + globoside NORint (d18:1(4E))  (cytosol)

45801. MNXR169863_c
   L-threonyl-[protein] + UDP-N-acetyl-alpha-D-galactosamine <-> 3-O-[N-acetyl-alpha-D-galactosaminyl]-L-threonyl-[protein] + UDP  (cytosol)

45802. MNXR170408_c
   3-O-(beta-D-GlcA-(1->3)-[beta-D-GalNAc-(1->4)-beta-D-GlcA-(1->3)](n)-beta-D-GalNAc-(1->4)-beta-D-GlcA-(1->3)-beta-D-Gal-(1->3)-beta-D-Gal-(1->4)-beta-D-Xyl)-L-seryl-[protein] + UDP-N-acetyl-alpha-D-galactosamine <-> 3-O-([beta-D-GalNAc-(1->4)-beta-D-GlcA-(1->3)](n+1)-beta-D-GalNAc-(1->4)-beta-D-GlcA-(1->3)-beta-D-Gal-(1->3)-beta-D-Gal-(1->4)-beta-D-Xyl)-L-seryl-[protein] + UDP  (cytosol)

45803. MNXR170539_c
   UDP-N-acetyl-alpha-D-galactosamine + globoside NOR1 <-> UDP + globoside NORint  (cytosol)

45804. MNXR170750_c
   UDP-N-acetyl-alpha-D-galactosamine + globoside Gb3Cer <-> UDP + globoside Gb4Cer  (cytosol)

45805. MNXR171821_c
   UDP-N-acetyl-alpha-D-galactosamine + beta-D-galactosyl-(1->4)-beta-D-glucosyl-(1<->1)-ceramide <-> UDP + N-acetyl-beta-D-galactosaminyl-(1->4)-beta-D-galactosyl-(1->4)-beta-D-glucosyl-(1<->1')-ceramide  (cytosol)

45806. MNXR174095_c
   UDP-N-acetyl-alpha-D-galactosamine + GLUCURONYL-ETCETERA-GALACTOSYLPROTEOGLYC <-> UDP + ACETYL-ETCETERA-GALACTOSYLPROTEOGLYCAN  (cytosol)

45807. MNXR174096_c
   UDP-N-acetyl-alpha-D-galactosamine + CPD-8592 <-> UDP + GalNAc-chondroitin-dermatan  (cytosol)

45808. MNXR183011_c
   UDP-N-acetyl-alpha-D-galactosamine + (Gal)2(GlcA)1(Xyl)1(Ser)1 <-> UDP + (Gal)2(GalNAc)1(GlcA)1(Xyl)1(Ser)1  (cytosol)

45809. MNXR183014_c
   UDP-N-acetyl-alpha-D-galactosamine + (Gal)2(GalNAc)1(GlcA)2(Xyl)1(Ser)1 <-> UDP + (Gal)2(GalNAc)2(GlcA)2(Xyl)1(Ser)1  (cytosol)

45810. MNXR183016_c
   UDP-N-acetyl-alpha-D-galactosamine + (Gal)2(GalNAc)2(GlcA)3(Xyl)1 <-> UDP + (Gal)2(GalNAc)3(GlcA)3(Xyl)1(Ser)1  (cytosol)

45811. MNXR183104_c
   UDP-N-acetyl-alpha-D-galactosamine + IV2Fuc-nLc4Cer <-> UDP + Type II A antigen  (cytosol)

45812. MNXR183108_c
   UDP-N-acetyl-alpha-D-galactosamine + (Gal)4 (GalNAc)1 (Glc)1 (GlcNAc)2 (LFuc)2 (Cer)1 <-> UDP + Type IIIAb  (cytosol)

45813. MNXR183110_c
   UDP-N-acetyl-alpha-D-galactosamine + VI2Fuc-nLc6 <-> UDP + (Gal)3(GalNAc)1(Glc)1(GlcNAc)2(LFuc)1(Cer)1  (cytosol)

45814. MNXR183111_c
   UDP-N-acetyl-alpha-D-galactosamine + Type IIIH glycolipid <-> UDP + Type IIIA glycolipid  (cytosol)

45815. MNXR183204_c
   UDP-N-acetyl-alpha-D-galactosamine + (GlcNAc)4(Man)3 <-> UDP + (GalNAc)1(GlcNAc)4(Man)3  (cytosol)

45816. MNXR183205_c
   UDP-N-acetyl-alpha-D-galactosamine + (GalNAc)1(GlcNAc)4(Man)3 <-> UDP + (GalNAc)2(GlcNAc)4(Man)3  (cytosol)

45817. MNXR183206_c
   UDP-N-acetyl-alpha-D-galactosamine + (Gal)1(GalNAc)1(GlcNAc)1(Ser/Thr)1 <-> UDP + (Gal)1(GalNAc)2(GlcNAc)1(Ser/Thr)1  (cytosol)

45818. MNXR183208_c
   UDP-N-acetyl-alpha-D-galactosamine + (Gal)2(GlcNAc)2(S)3 <-> UDP + (Gal)2(GlcNAc)3(S)3  (cytosol)

45819. MNXR184403_c
   UDP-N-acetyl-alpha-D-galactosamine + [(Chol-P-GalNAc)-(Chol-P-GalNAc)-(Rib-ol)-P-Glc-AATGal]n-PP-undecaprenol <-> UDP + [(Chol-P-GalNAc)-(Chol-P-GalNAc)-(GalNAc-Rib-ol)-P-Glc-AATGal]n-PP-undecaprenol  (cytosol)

45820. MNXR186462_c
   [(Chol-P-GalNAc)-(Chol-P-GalNAc)-(D-Ala-Rib-ol)-P-Glc-AATGal]n-PP-undecaprenol + L-1-PHOSPHATIDYL-GLYCEROL <-> [(Chol-P-GalNAc)-(Chol-P-GalNAc)-(GalNAc-Rib-ol)-P-Glc-AATGal]n-PP-undecaprenol + 1-Phosphatidyl-2-O-D-Ala-Glycerol  (cytosol)

45821. MNXR185222_c
   UDP-N-acetyl-alpha-D-galactosamine + bGlucNAc-14-Man-R <-> UDP  (cytosol)

45822. MNXR185554_c
   UDP-N-acetyl-alpha-D-galactosamine + 3-O-(beta-D-glucuronosyl-(1->3)-beta-D-galactosyl-(1->3)-beta-D-galactosyl-(1->4)-beta-D-xylosyl)-L-serine residue <-> UDP  (cytosol)

45823. MNXR187121_c
   Glycoprotein-L-serine-or-L-threonine + UDP-N-acetyl-alpha-D-galactosamine <-> UDP + D-Gal-NAc--Glycoproteins  (cytosol)

45824. MNXR185249_c
   acetate + CPD-8572 <-> D-Gal-NAc--Glycoproteins + H2O  (cytosol)

45825. MNXR191700_c
   UDP-N-acetyl-alpha-D-galactosamine + ganglioside GT3 (d18:1(4E)) <-> UDP + a ganglioside GT2  (cytosol)

45826. MNXR191701_c
   UDP-N-acetyl-alpha-D-galactosamine + ganglioside GT3 (d18:1(4E)) <-> UDP + ganglioside GT2 (d18:1(4E))  (cytosol)

45827. MNXR191702_c
   UDP-N-acetyl-alpha-D-galactosamine + ganglioside GT3 (d18:1(4E)) <-> UDP + Ganglioside-GT2  (cytosol)

45828. MNXR193496_c
   UDP-N-acetyl-alpha-D-galactosamine + N-acetyl-alpha-D-glucosaminyl-di-trans,octa-cis-undecaprenyl diphosphate <-> H(+) + UDP + alpha-D-GalNAc-(1->3)-alpha-D-GlcNAc-PP-Und  (cytosol)

45829. MNXR193500_c
   H(+) + UDP + alpha-D-Glc-(1->4)-alpha-D-GalNAc-(1->3)-alpha-D-GlcNAc-PP-undecaprenol <-> UDP-alpha-D-glucose + alpha-D-GalNAc-(1->3)-alpha-D-GlcNAc-PP-Und  (cytosol)

45830. MNXR191915_c
   N-acetyl-alpha-D-glucosaminyl-di-trans,octa-cis-undecaprenyl diphosphate + UDP-alpha-D-glucose <-> H(+) + UDP + beta-D-Glc-(1->3)-alpha-D-GlcNAc-di-trans,octa-cis-undecaprenyl diphosphate  (cytosol)

45831. MNXR193531_c
   H(+) + GDP + beta-D-Man-(1->3)-beta-D-Glc-(1->3)-alpha-D-GlcNAc-PP-Und <-> GDP-alpha-D-mannose + beta-D-Glc-(1->3)-alpha-D-GlcNAc-di-trans,octa-cis-undecaprenyl diphosphate  (cytosol)

45832. MNXR171685_c
   [(1->2)-beta-D-mannosyl](n) + GDP-alpha-D-mannose <-> [(1->2)-beta-D-mannosyl](n+1) + GDP  (cytosol)

45833. MNXR172278_c
   H(+) + GDP + D-mannose <-> GDP-alpha-D-mannose + H2O  (cytosol)

45834. MNXR172307_c
   Mannosylglycerate + GDP <-> GDP-alpha-D-mannose + (R)-glycerate  (cytosol)

45835. MNXR173132_c
   GDP + Mannan <-> GDP-alpha-D-mannose  (cytosol)

45836. MNXR174061_c
   GDP + D-mannosyl-5'-O-beta-queuosine at position 34 of a tRNAAsp <-> GDP-alpha-D-mannose + tRNAs-Asp-with-queuosine  (cytosol)

45837. MNXR174121_c
   GDP-alpha-D-mannose + Lipid-linked-mannosyl-oligos <-> Lipid-linked-16-mannosyl-mannose-oligos  (cytosol)

45838. MNXR178076_c
   GDP-alpha-D-mannose + Lipid-linked-mannosyl-oligos <-> Lipid-linked-13-mannosyl-mannose-oligos  (cytosol)

45839. MNXR179468_c
   GDP + CPD-5163 <-> GDP-alpha-D-mannose + alpha-D-Man-(1->3)-[alpha-D-Man-(1->6)]-alpha-D-Man-(1->4)-beta-D-GlcNAc-(1->4)-alpha-D-GlcNAc-diphosphodolichol  (cytosol)

45840. MNXR179723_c
   GDP + G00004 <-> GDP-alpha-D-mannose + G00003  (cytosol)

45841. MNXR179736_c
   GDP + G00006 <-> GDP-alpha-D-mannose + G10526  (cytosol)

45842. MNXR179830_c
   GDP + (GlcNAc)2(Man)1(PP-Dol)1 <-> GDP-alpha-D-mannose + beta-D-Galactopyranosyl-(1->4)-beta-D-galactopyranosyl-(1->4)-D-galactose  (cytosol)

45843. MNXR179831_c
   alpha-D-Man-(1->6)-beta-D-Man-(1->4)-beta-D-GlcNAc-(1->4)-D-GlcNAc(PP-Dol) + GDP <-> GDP-alpha-D-mannose + (GlcNAc)2(Man)1(PP-Dol)1  (cytosol)

45844. MNXR180018_c
   GDP + (GlcNAc)2(Man)1(PP-Dol)1 <-> GDP-alpha-D-mannose + G00002  (cytosol)

45845. MNXR180021_c
   GDP + (GlcNAc)2(Man)5(PP-Dol)1 <-> GDP-alpha-D-mannose + (GlcNAc)2(Man)4(PP-Dol)1  (cytosol)

45846. MNXR180634_c
   GDP + G10526 <-> GDP-alpha-D-mannose + G00005  (cytosol)

45847. MNXR180635_c
   GDP + G00005 <-> GDP-alpha-D-mannose + G00004  (cytosol)

45848. MNXR180883_c
   GDP + PP-Dol(-a1)GlcNAc(4-b1)GlcNAc(4-b1)Man <-> GDP-alpha-D-mannose + PP-Dol(-a1)GlcNAc(4-b1)GlcNAc  (cytosol)

45849. MNXR180890_c
   GDP + PP-Dol(-a1)GlcNAc(4-b1)GlcNAc(4-b1)Man[(6-a1)Man](3-a1)Man(2-a1)Man <-> GDP-alpha-D-mannose + PP-Dol(-a1)GlcNAc(4-b1)GlcNAc(4-b1)Man[(6-a1)Man](3-a1)Man  (cytosol)

45850. MNXR180891_c
   GDP + PP-Dol(-a1)GlcNAc(4-b1)GlcNAc(4-b1)Man[(6-a1)Man](3-a1)Man(2-a1)Man(2-a1)Man <-> GDP-alpha-D-mannose + PP-Dol(-a1)GlcNAc(4-b1)GlcNAc(4-b1)Man[(6-a1)Man](3-a1)Man(2-a1)Man  (cytosol)

45851. MNXR180894_c
   GDP + PP-Dol(-a1)GlcNAc(4-b1)GlcNAc(4-b1)Man(3-a1)Man <-> GDP-alpha-D-mannose + PP-Dol(-a1)GlcNAc(4-b1)GlcNAc(4-b1)Man  (cytosol)

45852. MNXR180895_c
   GDP + PP-Dol(-a1)GlcNAc(4-b1)GlcNAc(4-b1)Man[(6-a1)Man](3-a1)Man <-> GDP-alpha-D-mannose + PP-Dol(-a1)GlcNAc(4-b1)GlcNAc(4-b1)Man(3-a1)Man  (cytosol)

45853. MNXR183036_c
   N,N'-Chitobiosyldiphosphodolichol + GDP-alpha-D-mannose <-> GDP + (GlcNAc)2(Man)1(PP-Dol)1  (cytosol)

45854. MNXR183075_c
   alpha-D-Man-(1->3)-[alpha-D-Man-(1->6)]-beta-D-Man-(1->4)-beta-D-GlcNAc-(1->4)-2-alpha-D-GlcNAc(PP-Dol) + GDP-alpha-D-mannose <-> GDP + (GlcNAc)2(Man)4(PP-Dol)1  (cytosol)

45855. MNXR183118_c
   GDP + (Man)1(*)2 <-> GDP-alpha-D-mannose  (cytosol)

45856. MNXR183130_c
   H(+) + alpha-D-Man-(1->3)-[alpha-D-Man-(1->6)]-beta-D-Man-(1->4)-beta-D-GlcNAc-(1->4)-2-alpha-D-GlcNAc(PP-Dol) + GDP <-> alpha-D-Man-(1->6)-beta-D-Man-(1->4)-beta-D-GlcNAc-(1->4)-D-GlcNAc(PP-Dol) + GDP-alpha-D-mannose  (cytosol)

45857. MNXR183169_c
   GDP + (GlcNAc)2(Man)8(Asn)1 <-> GDP-alpha-D-mannose + N-{alpha-Man-(1->3)-[alpha-Man-(1->2)-alpha-Man-(1->6)]-alpha-Man-(1->6)-[alpha-Man-(1->6)-[alpha-Man-(1->2)-alpha-Man-(1->2)]-alpha-Man-(1->3)]-beta-Man-(1->4)-beta-GlcnAc-(1->4)-beta-GlcNAc}-L-Asn residue  (cytosol)

45858. MNXR183247_c
   GDP + N-{alpha-Man-(1->3)-[alpha-Man-(1->2)-alpha-Man-(1->6)]-alpha-Man-(1->6)-[alpha-Man-(1->6)-[alpha-Man-(1->2)-alpha-Man-(1->2)]-alpha-Man-(1->3)]-beta-Man-(1->4)-beta-GlcnAc-(1->4)-beta-GlcNAc}-L-Asn residue <-> GDP-alpha-D-mannose + (GlcNAc)2(Man)8(Asn)1  (cytosol)